One subsystem of Staphylococcus aureus subsp. aureus USA300 SEED model (ModelSEED/ProjectNotebooks), a genome-scale metabolic model of Staphylococcus aureus subsp. aureus USA300: 3 reactions and 5 genes.

reaction | equation | compartment | EC | gene rule | PMID
L-Valine:2-oxoglutarate aminotransferase | 2-Oxoglutarate + L-Valine <=> L-Glutamate + 3-Methyl-2-oxobutanoate | cytosol | 2.6.1.6 | peg.548 | -
L-cysteine:[ThiI] sulfurtransferase | L-Cysteine + C15811 <=> L-Alanine + C15812 | cytosol | 2.8.1.7 | (peg.106) or (peg.1004) or (peg.393) | -
L-Alanine racemase | L-Alanine <=> D-Alanine | cytosol | 5.1.1.1 | peg.328 | -

Subsystem: Alanine biosynthesis